KBase model GCF_000341385.1: Glycine, serine and threonine metabolism
Organism: Bartonella vinsonii subsp. berkhoffii str. Winnie
16 reactions and 14 genes.
The model file names no subsystems; reactions are grouped by the subsystem or pathway that their identifiers have in BiGG, VMH, KEGG or MetaCyc, so a group may be only a fragment of its pathway.

- ATP + L-Aspartate ⇌ ADP + 4-Phospho-L-aspartate in the cytosol. ATP:L-aspartate 4-phosphotransferase (EC 2.7.2.4), encoded by BVWIN_RS01540. KEGG R00480.
- NADPH + H+ + 4-Phospho-L-aspartate → NADP + Phosphate + L-Aspartate4-semialdehyde in the cytosol. L-Aspartate-4-semialdehyde:NADP+ oxidoreductase (phosphorylating) (EC 1.2.1.11), encoded by BVWIN_RS06250. KEGG R02291.
- NAD + L-Homoserine ⇌ NADH + H+ + L-Aspartate4-semialdehyde in the cytosol. L-Homoserine:NAD+ oxidoreductase (EC 1.1.1.3), encoded by BVWIN_RS06280 and BVWIN_RS04650. KEGG R01773.
- NADP + L-Homoserine ⇌ NADPH + H+ + L-Aspartate4-semialdehyde in the cytosol. L-Homoserine:NADP+ oxidoreductase (EC 1.1.1.3), encoded by BVWIN_RS04650 and BVWIN_RS06280. KEGG R01775.
- H2O + O2 + Glycine → NH3 + H2O2 + Glyoxalate in the cytosol. glycine:oxygen oxidoreductase (deaminating) (EC 1.4.3.19, 1.4.3.2, 1.4.3.3), encoded by BVWIN_RS02215. KEGG R00366.
- ATP + L-Homoserine ⇌ ADP + H+ + O-Phospho-L-homoserine in the cytosol. ATP:L-homoserine O-phosphotransferase (EC 2.7.1.39), encoded by BVWIN_RS01740. KEGG R01771.
- H2O + O-Phospho-L-homoserine → Phosphate + L-Threonine in the cytosol. O-phospho-L-homoserine phosphate-lyase (adding water;L-threonine-forming) (EC 4.2.3.1, 4.2.99.2), encoded by BVWIN_RS01770. KEGG R01466.
- L-Threonine → NH3 + 2-Oxobutyrate in the cytosol. L-threonine ammonia-lyase (2-oxobutanoate-forming) (EC 4.3.1.19), encoded by BVWIN_RS02990. KEGG R00996.
- 2-Oxoglutarate + phosphoserine ⇌ L-Glutamate + 3-Phosphonooxypyruvate in the cytosol. 3-Phosphoserine:2-oxoglutarate aminotransferase (EC 2.6.1.52), encoded by BVWIN_RS01415. KEGG R04173.
- ATP + Glycerate → ADP + H+ + 3-Phosphoglycerate in the cytosol. ATP:(R)-glycerate 3-phosphotransferase (EC 2.7.1.31), no gene assigned. KEGG R01514.
- L-Serine ⇌ NH3 + Pyruvate in the cytosol. L-serine ammonia-lyase (EC 4.2.1.13, 4.3.1.17, 4.3.1.19), encoded by BVWIN_RS01890. KEGG R00220.
- NAD + Dihydrolipolprotein ⇌ NADH + H+ + Lipoylprotein in the cytosol. dihydrolipoylprotein:NAD+ oxidoreductase (EC 1.8.1.4), encoded by (BVWIN_RS06220 and BVWIN_RS06225) or BVWIN_RS06225. KEGG R03815.
- Glycine + H+ + Lipoylprotein → CO2 + S-Aminomethyldihydrolipoylprotein in the cytosol. glycine:lipoylprotein oxidoreductase (decarboxylating and acceptor-aminomethylating) (EC 1.4.4.2), encoded by BVWIN_RS06220. KEGG R03425.
- Tetrahydrofolate + S-Aminomethyldihydrolipoylprotein → NH3 + 5-10-Methylenetetrahydrofolate + Dihydrolipolprotein in the cytosol. S-aminomethyldihydrolipoylprotein:(6S)-tetrahydrofolate aminomethyltransferase (ammonia-forming) (EC 2.1.2.10), encoded by BVWIN_RS06230 and BVWIN_RS06225. KEGG R04125.
- H2O + Glycine + 5-10-Methylenetetrahydrofolate ⇌ L-Serine + Tetrahydrofolate in the cytosol. 5,10-Methylenetetrahydrofolate:glycine hydroxymethyltransferase (EC 2.1.2.1), encoded by BVWIN_RS04305. KEGG R00945.
- L-Serine + Indoleglycerol phosphate → H2O + L-Tryptophan + Glyceraldehyde3-phosphate in the cytosol. L-serine hydro-lyase [adding 1-C-(indol-3-yl)glycerol 3-phosphate; L-tryptophan and glyceraldehyde-3-phosphate-forming] (EC 4.2.1.20), no gene assigned. KEGG R02722.

Genes: BVWIN_RS01890, BVWIN_RS06220, BVWIN_RS06225, BVWIN_RS01540, BVWIN_RS04305, BVWIN_RS02215, BVWIN_RS06280, BVWIN_RS04650, BVWIN_RS06250, BVWIN_RS02990, BVWIN_RS01740, BVWIN_RS01770, BVWIN_RS06230, BVWIN_RS01415